Path2Models BMID000000141821: Glyoxylate and dicarboxylate metabolism
Organism: Salmonella schwarzengrund (strain CVM19633)
35 reactions and 58 genes.
The model assigns no subsystems; reactions are grouped by the KEGG pathway of their KEGG reaction, so a group may be only a fragment of its pathway. Arrows are two-way because the pipeline did not curate directions.

reaction | equation | compartment | EC | gene rule | PMID
isocitrate hydro-lyase (cis-aconitate-forming) | H2O + cis-aconitate(3-) <-> isocitrate(3-) | intracellular | 4.2.1.3 | SeSA_A0178 or SeSA_A1841 | -
isocitrate glyoxylate-lyase (succinate-forming) | isocitrate(3-) <-> succinate(2-) + glyoxylate | intracellular | 4.1.3.1 | SeSA_A4395 | -
acetyl-CoA:glyoxylate C-acetyltransferase (thioester-hydrolysing, carboxymethyl-forming) | H2O + acetyl-CoA(4-) + glyoxylate <-> H(+) + CoA + (S)-malate | intracellular | 2.3.3.9, 4.1.3.2 | SeSA_A4394 or MetaCyc_GH9O_5165_MONOMER | -
(S)-malate:NAD+ oxidoreductase | H(+) + NADH(2-) + oxaloacetate <-> NAD(+) + (S)-malate | intracellular | 1.1.1.299, 1.1.1.37, 1.1.1.38 | SeSA_A3551 | -
(S)-Malate:CoA ligase (ADP-forming) | CoA + ATP + (S)-malate <-> (S)-malyl-CoA + ADP + phosphate | intracellular | 6.2.1.9 | MetaCyc_GH9O_2790_MONOMER | -
(3S)-3-carboxy-3-hydroxypropanoyl-CoA glyoxylate-lyase (acetyl-CoA-forming) | acetyl-CoA(4-) + glyoxylate <-> (S)-malyl-CoA | intracellular | 4.1.3.24 | - | -
D-Glycerate:NAD+ 2-oxidoreductase | H(+) + NADH(2-) + 3-hydroxypyruvate <-> D-glycerate + NAD(+) | intracellular | 1.1.1.26, 1.1.1.29, 1.1.1.79, 1.1.1.81 | SeSA_A1200 | -
ATP:(R)-glycerate 3-phosphotransferase | H(+) + 3-phospho-D-glycerate + ADP <-> D-glycerate + ATP | intracellular | 2.7.1.31 | SeSA_A2726 or SeSA_A3118 or MetaCyc_GH9O_3032_MONOMER | -
D-Glycerate:NADP+ 2-oxidoreductase | H(+) + 3-hydroxypyruvate + NADPH <-> D-glycerate + NADP(+) | intracellular | 1.1.1.79, 1.1.1.81, 1.1.1.92 | SeSA_A1200 | -
(R)-Glycerate:NAD+ oxidoreductase | H(+) + NADH(2-) + 2-hydroxy-3-oxopropanoate <-> D-glycerate + NAD(+) | intracellular | 1.1.1.-, 1.1.1.60 | SeSA_A3441 or MetaCyc_GH9O_4044_MONOMER | -
(R)-Glycerate:NADP+ oxidoreductase | H(+) + 2-hydroxy-3-oxopropanoate + NADPH <-> D-glycerate + NADP(+) | intracellular | 1.1.1.60 | SeSA_A3441 or MetaCyc_GH9O_4044_MONOMER | -
glycolate:NADP+ oxidoreductase | H(+) + NADPH + glyoxylate <-> glycolate + NADP(+) | intracellular | 1.1.1.26, 1.1.1.79 | SeSA_A1200 | -
2-Phosphoglycolate phosphohydrolase | H2O + 2-phosphonatoglycolate(3-) <-> glycolate + phosphate | intracellular | 3.1.3.18 | SeSA_A3679 or MetaCyc_GH9O_4322_MONOMER | -
Glycolate:oxygen 2-oxidoreductase | hydrogen peroxide + glyoxylate <-> glycolate + dioxygen | intracellular | 1.1.3.-, 1.1.3.15 | SeSA_A1200 | -
Glycolate:NAD+ oxidoreductase | H(+) + NADH(2-) + glyoxylate <-> glycolate + NAD(+) | intracellular | 1.1.1.26, 1.1.1.29, 1.1.1.79 | SeSA_A1200 | -
glycolate:acceptor 2-oxidoreductase | AH2 + glyoxylate <-> glycolate + an oxidized electron acceptor | intracellular | 1.1.99.14 | SeSA_A1200 or MetaCyc_GH9O_696_MONOMER | -
Formate:NAD+ oxidoreductase | formate + NAD(+) <-> NADH(2-) + CO(2) | intracellular | 1.2.1.2 | SeSA_A1684 or SeSA_A1685 or SeSA_A4248 or SeSA_A4249 or MetaCyc_GH9O_3533_MONOMER | -
glycine synthase | glycine + (6S)-5,6,7,8-tetrahydrofolate + NAD(+) <-> NADH(2-) + CO(2) + NH4(+) + (6R)-5,10-methylenetetrahydrofolate | intracellular | 1.4.4.2, 1.8.1.4, 2.1.2.10 | SeSA_A3224 or SeSA_A3225 or MetaCyc_GH9O_3794_MONOMER | -
glyoxylate carboxy-lyase (dimerizing; tartronate-semialdehyde-forming) | H(+) + 2 glyoxylate <-> CO(2) + 2-hydroxy-3-oxopropanoate | intracellular | 4.1.1.47 | MetaCyc_GH9O_3039_MONOMER | -
hydroxypyruvate aldose-ketose-isomerase | 3-hydroxypyruvate <-> 2-hydroxy-3-oxopropanoate | intracellular | 5.3.1.22 | SeSA_A3065 or MetaCyc_GH9O_3038_MONOMER | -
5,10-Methylenetetrahydrofolate:glycine hydroxymethyltransferase | (6R)-5,10-methylenetetrahydrofolate + H2O + glycine <-> L-serine + (6S)-5,6,7,8-tetrahydrofolate | intracellular | 2.1.2.1 | SeSA_A2796 or SeSA_A3225 or MetaCyc_GH9O_373_MONOMER or MetaCyc_GH9O_2587_MONOMER | -
L-Serine:glyoxylate aminotransferase | L-serine + glyoxylate <-> glycine + 3-hydroxypyruvate | intracellular | 2.6.1.45 | SeSA_A2796 | -
10-Formyltetrahydrofolate amidohydrolase | H2O + 10-formyltetrahydrofolate(2-) <-> H(+) + formate + (6S)-5,6,7,8-tetrahydrofolate | intracellular | 3.5.1.10 | SeSA_A1889 or MetaCyc_GH9O_1482_MONOMER | -
N-Formyl-L-glutamate amidohydrolase | formate + L-glutamate <-> N-formyl-L-glutamate(2-) + H2O | intracellular | 3.5.1.68 | - | -
1,2-Ethanediol:NAD+ oxidoreductase | H(+) + NADH(2-) + glycolaldehyde <-> ethylene glycol + NAD(+) | intracellular | 1.1.1.77 | SeSA_A3133 | -
L-Glutamate:ammonia ligase (ADP-forming) | H(+) + L-glutamine zwitterion + ADP + phosphate <-> NH4(+) + ATP + L-glutamate | intracellular | 6.3.1.2 | SeSA_A4218 or SeSA_A1630 or MetaCyc_GH9O_4960_MONOMER | -
L-glutamate:ferredoxin oxidoreductase (transaminating) | 2 H(+) + 2 reduced ferredoxin + 2-oxoglutarate + L-glutamine zwitterion <-> 2 oxidized ferredoxin + 2 L-glutamate | intracellular | 1.4.7.1 | MetaCyc_GH9O_4143_MONOMER or MetaCyc_GH9O_4144_MONOMER | -
hydrogen-peroxide:hydrogen-peroxide oxidoreductase | 2 H2O + dioxygen <-> 2 hydrogen peroxide | intracellular | 1.11.1.21, 1.11.1.6 | SeSA_A1415 or MetaCyc_GH9O_2019_MONOMER | -
D-Ribulose 1,5-bisphosphate oxygenase | 2 H(+) + 3-phospho-D-glycerate + 2-phosphonatoglycolate(3-) <-> D-ribulose 1,5-bisphosphate(4-) + dioxygen | intracellular | 4.1.1.-, 4.1.1.39 | SeSA_A4175 | -
4-hydroxy-2-oxoglutarate glyoxylate-lyase (pyruvate-forming) | pyruvate + glyoxylate <-> 4-hydroxy-2-oxoglutarate(2-) | intracellular | 4.1.1.3, 4.1.2.14, 4.1.3.16 | SeSA_A2038 | -
citrate hydro-lyase (cis-aconitate-forming) | H2O + cis-aconitate(3-) <-> citrate | intracellular | 4.2.1.3, 4.2.1.4 | SeSA_A0178 or SeSA_A1841 or MetaCyc_GH9O_196_MONOMER or MetaCyc_GH9O_1536_MONOMER | -
acetyl-CoA:oxaloacetate C-acetyltransferase (thioester-hydrolysing) | H2O + acetyl-CoA(4-) + oxaloacetate <-> H(+) + CoA + citrate | intracellular | 2.3.3.1, 2.3.3.3, 4.1.3.7 | SeSA_A0887 or SeSA_A0065 or SeSA_A0066 or SeSA_A0067 or SeSA_A0780 or SeSA_A0781 or SeSA_A0782 or SeSA_A3295 or MetaCyc_GH9O_2799_MONOMER | -
Acetyl-CoA:acetyl-CoA C-acetyltransferase | CoA + acetoacetyl-CoA(4-) <-> 2 acetyl-CoA(4-) | intracellular | 2.3.1.16, 2.3.1.9 | SeSA_A3188 | -
(R,R)-tartrate hydro-lyase (oxaloacetate-forming) | H2O + oxaloacetate <-> L-tartrate | intracellular | 4.2.1.32, 4.2.1.81 | SeSA_A3546 or SeSA_A3547 or MetaCyc_GH9O_4170_MONOMER or MetaCyc_GH9O_4171_MONOMER | -
(3R)-3-Hydroxybutanoyl-CoA hydro-lyase | H2O + crotonoyl-CoA(4-) <-> (R)-3-hydroxybutanoyl-CoA(4-) | intracellular | 1.1.1.36, 4.2.1.55 | - | -